Acarbose and validamycin biosynthesis - Salmonella enterica subsp. enterica serovar Schwarzengrund
KEGG pathway sew00525
Organism: Salmonella enterica subsp. enterica serovar Schwarzengrund (Prokaryotes > Bacteria > Enterobacteria > Salmonella)
Projected from a reference pathway through KEGG orthologs, so not all of it need apply to this organism.
Class: Metabolism > Biosynthesis of other secondary metabolites

[Reactions]
D-Glucose 1-phosphate => dTDP-glucose. dTTP + D-Glucose 1-phosphate <=> Diphosphate + dTDP-glucose (R02328, EC 2.7.7.24). Catalysed by glucose-1-phosphate thymidylyltransferase: rfbA (SeSA_A2328), rfbA (SeSA_A4134).
dTDP-glucose => dTDP-4-oxo-6-deoxy-D-glucose. dTDP-glucose <=> dTDP-4-oxo-6-deoxy-D-glucose + H2O (R06513, EC 4.2.1.46). Catalysed by dTDP-glucose 4,6-dehydratase: rfbB (SeSA_A2330), rfbB2 (SeSA_A4133).
